A KEGG organism pathway
Organism: Peterkaempfera podocarpi (Prokaryotes > Bacteria > Actinomycetota > Peterkaempfera)
Genes are placed on KEGG's reference pathway by orthology. The organism may not use every step.
Only part of this genome's gene assignments is listed here.

Reactions
  3-Oxopalmitoyl-CoA <=> Tetradecanoyl-CoA + Acetyl-CoA. Tetradecanoyl-CoA + Acetyl-CoA <=> CoA + 3-Oxopalmitoyl-CoA (R03991, EC 2.3.1.16). Catalysed by acetyl-CoA acyltransferase: AB0761_03695.
  3-Oxotetradecanoyl-CoA <=> Lauroyl-CoA + Acetyl-CoA. Lauroyl-CoA + Acetyl-CoA <=> CoA + 3-Oxotetradecanoyl-CoA (R03858, EC 2.3.1.16). Catalysed by acetyl-CoA acyltransferase: AB0761_03695.
  3-Oxododecanoyl-CoA <=> Decanoyl-CoA + Acetyl-CoA. Decanoyl-CoA + Acetyl-CoA <=> CoA + 3-Oxododecanoyl-CoA (R04742, EC 2.3.1.16). Catalysed by acetyl-CoA acyltransferase: AB0761_03695.
  3-Oxodecanoyl-CoA <=> Octanoyl-CoA + Acetyl-CoA. Octanoyl-CoA + Acetyl-CoA <=> CoA + 3-Oxodecanoyl-CoA (R03778, EC 2.3.1.16). Catalysed by acetyl-CoA acyltransferase: AB0761_03695.
  3-Oxooctanoyl-CoA <=> Hexanoyl-CoA + Acetyl-CoA. Hexanoyl-CoA + Acetyl-CoA <=> CoA + 3-Oxooctanoyl-CoA (R04747, EC 2.3.1.16). Catalysed by acetyl-CoA acyltransferase: AB0761_03695.
  3-Oxohexanoyl-CoA <=> Butanoyl-CoA + Acetyl-CoA. Acetyl-CoA + Butanoyl-CoA <=> CoA + 3-Oxohexanoyl-CoA (R01177, EC 2.3.1.16, 2.3.1.9). Catalysed by acetyl-CoA C-acetyltransferase: AB0761_15915; acetyl-CoA acyltransferase: AB0761_03695.
  Acetoacetyl-CoA <=> Acetyl-CoA. 2 Acetyl-CoA <=> CoA + Acetoacetyl-CoA (R00238, EC 2.3.1.16, 2.3.1.9). Catalysed by acetyl-CoA C-acetyltransferase: AB0761_15915; acetyl-CoA acyltransferase: AB0761_03695.
  Hexadecanoic acid => Palmitoyl-CoA. ATP + Hexadecanoic acid + CoA <=> AMP + Palmitoyl-CoA + Diphosphate (R01280, EC 6.2.1.3). Catalysed by long-chain-fatty-acid---CoA ligase: AB0761_08970, AB0761_26415.

The pathway described above: Fatty acid metabolism - Peterkaempfera podocarpi
KEGG pathway ppod01212
Class: Pathway map

Modules complete in this genome
  beta-Oxidation, acyl-CoA synthesis (M00086)
  beta-Oxidation (M00087)
